akk_GCF_026072915.1 (Zhangjyfree/fast-mic-manuscript): genome-scale metabolic model of an organism or community that the file does not name
File akk_GCF_026072915.1.xml in the GitHub repository Zhangjyfree/fast-mic-manuscript.
gapseq version: 2.0.0 9b137060; Sequence DB version: 1.4 (Bacteria, 2025-12-01)

The model has 1455 reactions, 1301 metabolites and 363 genes. Metabolites by compartment: cytosol 1160, extracellular space 138, periplasm 3.

Subsystems (reactions, genes):
- Reactions with no subsystem: 294, 46
- Exchange and demand reactions: 138, 0
- palmitate biosynthesis II (type II fatty acid synthase): 114, 9
- stearate biosynthesis II (bacteria and plants): 114, 9
- PWY-8279: 113, 9
- stearate biosynthesis IV: 100, 8
- anteiso-branched-chain fatty acid biosynthesis: 90, 10
- odd iso-branched-chain fatty acid biosynthesis: 90, 10
- even iso-branched-chain fatty acid biosynthesis: 90, 10
- fatty acid elongation -- saturated: 88, 6
- palmitoleate biosynthesis I (from (5Z)-dodec-5-enoate): 81, 9
- mycolate biosynthesis: 79, 7
- streptorubin B biosynthesis: 77, 6
- MUC-GLYCAN DEG: 76, 21
- 8-amino-7-oxononanoate biosynthesis I: 76, 8
- gondoate biosynthesis (anaerobic): 75, 6
- oleate biosynthesis IV (anaerobic): 75, 6
- (5Z)-dodecenoate biosynthesis II: 75, 6
- (5Z)-dodecenoate biosynthesis I: 75, 6
- cis-vaccenate biosynthesis: 71, 9
- 8-amino-7-oxononanoate biosynthesis IV: 59, 7
- glycolysis I (from glucose 6-phosphate): 44, 12
- PWY-8427: 44, 4
- glycolysis II (from fructose 6-phosphate): 40, 11
- glycolysis III (from glucose): 40, 12
- palmitate biosynthesis I (type I fatty acid synthase): 40, 9
- glycolysis IV (plant cytosol): 37, 12
- long chain fatty acid ester synthesis (engineered): 34, 2
- formaldehyde assimilation II (assimilatory RuMP Cycle): 33, 4
- octane oxidation: 33, 0
- long-chain fatty acid activation: 33, 0
- wax esters biosynthesis II: 33, 0
- 6-gingerol analog biosynthesis (engineered): 33, 0
- fatty acid salvage: 33, 0
- oleate beta-oxidation: 33, 0
- BIFIDOSHUNT2: 32, 9
- methylaspartate cycle: 31, 11
- TCA cycle I (prokaryotic): 31, 11
- melibiose degradation: 31, 2
- Bifidobacterium shunt: 30, 9
- TCA cycle VII (acetate-producers): 29, 6
- TCA cycle VI (Helicobacter): 28, 5
- reductive TCA cycle I: 27, 7
- partial TCA cycle (obligate autotrophs): 27, 5
- TCA cycle V (2-oxoglutarate synthase): 27, 8
- methylglyoxal degradation III: 27, 4
- 1,3-propanediol biosynthesis (engineered): 26, 5
- TCA cycle IV (2-oxoglutarate decarboxylase): 25, 6
- L-isoleucine biosynthesis I (from threonine): 24, 5
- Calvin-Benson-Bassham cycle: 24, 5
- pyrimidine deoxyribonucleotides de novo biosynthesis I: 23, 5
- heterolactic fermentation: 23, 12
- L-isoleucine biosynthesis III: 22, 6
- pyrimidine deoxyribonucleotides de novo biosynthesis II: 22, 4
- gluconeogenesis I: 22, 13
- L-valine biosynthesis: 21, 4
- glycogen degradation I: 21, 4
- pyrimidine deoxyribonucleotides de novo biosynthesis III: 21, 4
- FOLATE-SYN-GS1: 21, 5
- tRNA charging: 21, 21
- reductive TCA cycle II: 20, 6
- L-methionine biosynthesis I: 20, 6
- L-isoleucine biosynthesis II: 19, 8
- pyruvate fermentation to isobutanol (engineered): 19, 7
- TCA cycle VIII (Chlamydia): 19, 11
- L-tyrosine degradation V (Stickland reaction): 19, 4
- pentose phosphate pathway (non-oxidative branch) II: 19, 4
- L-phenylalanine degradation VI (Stickland reaction): 18, 4
- phenylethylamine degradation I: 18, 3
- L-tryptophan degradation VI (via tryptamine): 18, 3
- aromatic biogenic amine degradation (bacteria): 18, 3
- TYR-DEG-4HPAC: 18, 3
- pyrimidine deoxyribonucleotides dephosphorylation: 17, 2
- phosphatidylethanolamine biosynthesis I: 17, 1
- PWY-8017-2: 16, 4
- L-tryptophan degradation IV (via indole-3-lactate): 16, 4
- N10-formyl-tetrahydrofolate biosynthesis: 16, 6
- L-isoleucine biosynthesis IV: 15, 4
- tunicamycin biosynthesis: 15, 2
- (S)-lactate fermentation to propanoate, acetate and hydrogen: 15, 9
- Entner-Doudoroff pathway III (semi-phosphorylative): 14, 8
- L-phenylalanine biosynthesis I: 14, 4
- glycogen degradation II: 14, 3
- methylerythritol phosphate pathway I: 14, 6
- methylerythritol phosphate pathway II: 14, 6
- 2-oxoglutarate decarboxylation to succinyl-CoA: 13, 5
- pyruvate fermentation to propanoate I: 13, 7
- incomplete reductive TCA cycle: 13, 5
- PWY-8086-GS: 13, 8
- L-phenylalanine degradation II (anaerobic): 13, 4
- L-tyrosine biosynthesis I: 13, 4
- pentose phosphate pathway (non-oxidative branch): 13, 1
- fatty acid biosynthesis initiation I: 13, 4
- L-tyrosine degradation II: 12, 3
- 4-hydroxyphenylpyruvate biosynthesis: 12, 3
- L-tyrosine degradation IV (to 4-methylphenol): 12, 3
- L-tyrosine degradation I: 12, 3
- peptidoglycan recycling I: 11, 11
- D-galactose degradation I (Leloir pathway): 11, 3
- UMP biosynthesis I: 11, 7
- starch biosynthesis: 11, 3
- L-leucine biosynthesis: 11, 5
- pentose phosphate pathway (partial): 11, 1
- L-histidine biosynthesis: 11, 8
- ethylmalonyl-CoA pathway: 11, 3
- pyruvate fermentation to (R)-acetoin I: 10, 3
- glycine cleavage: 10, 6
- L-arginine biosynthesis II (acetyl cycle): 10, 10
- pyridoxal 5'-phosphate biosynthesis I: 10, 5
- L-arginine degradation X (arginine monooxygenase pathway): 10, 2
- formaldehyde assimilation I (serine pathway): 10, 8
- indole-3-acetate biosynthesis VI (bacteria): 10, 4
- tetrahydrofolate biosynthesis: 10, 3
- 4-oxopentanoate degradation: 10, 1
- di-trans,poly-cis-undecaprenyl phosphate biosynthesis: 10, 2
- pyrimidine deoxyribonucleotides biosynthesis from CTP: 9, 5
- NAD de novo biosynthesis I (from aspartate): 9, 4
- L-arginine biosynthesis I (via L-ornithine): 9, 10
- glyoxylate cycle: 9, 3
- sucrose degradation II (sucrose synthase): 9, 2
- sucrose degradation IV (sucrose phosphorylase): 9, 2
- folate transformations I: 9, 5
- 3-methylbutanol biosynthesis (engineered): 9, 8
- (R)- and (S)-3-hydroxybutanoate biosynthesis (engineered): 9, 1
- PWY-8425: 9, 1
- polyhydroxybutanoate biosynthesis: 9, 1
- pyruvate fermentation to (S)-acetoin: 8, 3
- pyruvate decarboxylation to acetyl CoA: 8, 6
- chitin degradation II (Vibrio): 8, 9
- chitin degradation III (Serratia): 8, 9
- peptidoglycan recycling II: 8, 9
- pyrimidine deoxyribonucleotide phosphorylation: 8, 2
- ammonia assimilation cycle III: 8, 5
- L-arginine biosynthesis III (via N-acetyl-L-citrulline): 8, 9
- indole-3-acetate biosynthesis III (bacteria): 8, 1
- indole-3-acetate biosynthesis IV (bacteria): 8, 1
- acrylonitrile degradation I: 8, 1
- L-glutamate degradation II: 8, 4
- L-lysine biosynthesis III: 8, 6
- UMP biosynthesis II: 8, 7
- PEPTIDOGLYCANSYN-PWY2: 8, 7
- UDP-N-acetylmuramoyl-pentapeptide biosynthesis II (lysine-containing): 8, 6
- TRPSYN-PWY2: 8, 6
- pyruvate fermentation to butanol I: 8, 4
- beta-D-glucuronide and D-glucuronate degradation: 8, 5
- succinate to cytochrome bd oxidase electron transfer: 8, 3
- pyruvate fermentation to (R)-acetoin II: 7, 2
- NAD salvage pathway II (PNC IV cycle): 7, 4
- 2-oxoisovalerate decarboxylation to isobutanoyl-CoA: 7, 5
- purine nucleobases degradation II (anaerobic): 7, 2
- L-asparagine biosynthesis III (tRNA-dependent): 7, 4
- L-aspartate degradation I: 7, 3
- L-aspartate biosynthesis: 7, 3
- sulfolactate degradation III: 7, 3
- (R)-cysteate degradation: 7, 3
- L-lysine biosynthesis I: 7, 6
- L-lysine biosynthesis II: 7, 6
- L-lysine biosynthesis VI: 7, 7
- UMP biosynthesis III: 7, 6
- L-tryptophan biosynthesis: 7, 6
- L-cysteine degradation II: 7, 4
- S-(6-hydroxy-4-methylhexan-4-yl)-L-cysteinylglycine degradation: 7, 4
- glucosylglycerol biosynthesis: 7, 2
- folate polyglutamylation: 7, 3
- dTDP-L-rhamnose biosynthesis: 7, 3
- glycogen biosynthesis I (from ADP-D-Glucose): 7, 2
- glycogen biosynthesis III (from alpha-maltose 1-phosphate): 7, 2
- L-leucine degradation I: 7, 2
- phosphopantothenate biosynthesis I: 7, 4
- D-arabinose degradation I: 7, 4
- aerobic respiration I (cytochrome c): 7, 1
- succinate to cytochrome bo oxidase electron transfer: 7, 1
- NADH to fumarate electron transfer: 7, 1
- hydrogen to fumarate electron transfer: 7, 1
- glycerol-3-phosphate to fumarate electron transfer: 7, 1
- succinate to chytochrome c oxidase via cytochrome c6: 7, 1
- succinate to cytochrome c oxidase via plastocyanin: 7, 1
- succinate to plastoquinol oxidase: 7, 1
- butanol and isobutanol biosynthesis (engineered): 6, 7
- tetrapyrrole biosynthesis I (from glutamate): 6, 5
- tetrapyrrole biosynthesis II (from glycine): 6, 3
- EXC-STARCH-N27: 6, 2
- NAD salvage pathway I (PNC VI cycle): 6, 3
- NAD de novo biosynthesis IV (anaerobic): 6, 3
- NAD de novo biosynthesis III: 6, 3
- S-adenosyl-L-methionine cycle II: 6, 3
- L-arginine degradation I (arginase pathway): 6, 1
- L-proline degradation I: 6, 1
- ethylene biosynthesis II (microbes): 6, 1
- L-alanine degradation I: 6, 3
- ansatrienin biosynthesis: 6, 3
- PWY-8072: 6, 3
- 6-hydroxymethyl-dihydropterin diphosphate biosynthesis I: 6, 1
- L-lysine degradation V: 6, 5
- L-ornithine degradation II (Stickland reaction): 6, 4
- L-cysteine biosynthesis I: 6, 4
- UDP-N-acetylmuramoyl-pentapeptide biosynthesis I (meso-diaminopimelate containing): 6, 6
- UDP-N-acetylmuramoyl-pentapeptide biosynthesis III (meso-diaminopimelate containing): 6, 6
- photorespiration II: 6, 4
- ethylene glycol biosynthesis (engineered): 6, 5
- L-cysteine biosynthesis III (from L-homocysteine): 6, 4
- 3-hydroxypropanoate cycle: 6, 2
- IMPSYN-HIGH-HCO3: 6, 4
- inosine-5'-phosphate biosynthesis I: 6, 4
- L-isoleucine degradation I: 6, 1
- L-valine degradation I: 6, 1
- lactose degradation III: 6, 7
- LNT-DEGRADATION: 6, 7
- guanosine ribonucleotides de novo biosynthesis: 6, 3
- N-acetylneuraminate and N-acetylmannosamine degradation II: 6, 3
- acyl-[acyl-carrier protein] thioesterase pathway: 6, 3
- palmitoleate biosynthesis II (plants and bacteria): 6, 3
- bacterial bioluminescence: 6, 3
- mycobacterial sulfolipid biosynthesis: 6, 3
- NAD biosynthesis from 2-amino-3-carboxymuconate semialdehyde: 5, 2
- urea cycle: 5, 6
- UTP and CTP de novo biosynthesis: 5, 2
- L-glutamate degradation V (via hydroxyglutarate): 5, 2
- L-glutamate degradation XI (reductive Stickland reaction): 5, 2
- L-glutamate biosynthesis I: 5, 3
- ammonia assimilation cycle II: 5, 4
- glutaminyl-tRNAgln biosynthesis via transamidation: 5, 2
- pyridoxal 5'-phosphate salvage I: 5, 1
- erythro-tetrahydrobiopterin biosynthesis I: 5, 1
- preQ0 biosynthesis: 5, 1
- threo-tetrahydrobiopterin biosynthesis: 5, 1
- 6-hydroxymethyl-dihydropterin diphosphate biosynthesis IV (Plasmodium): 5, 1
- tetrahydromonapterin biosynthesis: 5, 1
- flavin biosynthesis I (bacteria and plants): 5, 2
- ARGSYN-SUCC-PWY: 5, 6
- L-arginine biosynthesis IV (archaebacteria): 5, 6
- vancomycin resistance II: 5, 3
- staphyloferrin A biosynthesis: 5, 3
- staphylopine biosynthesis: 5, 3
- PWY-8140: 5, 3
- L-cysteine biosynthesis VII (from S-sulfo-L-cysteine): 5, 2
- L-methionine degradation II: 5, 4
- L-phenylalanine biosynthesis II: 5, 4
- erythritol biosynthesis I: 5, 4
- GDP-mannose biosynthesis: 5, 2
- sucrose degradation III (sucrose invertase): 5, 2
- uracil degradation I (reductive): 5, 1
- thymine degradation: 5, 1
- reductive glycine pathway of autotrophic CO2 fixation: 5, 3
- glucose and glucose-1-phosphate degradation: 5, 1
- GDP-glucose biosynthesis: 5, 1
- streptomycin biosynthesis: 5, 1
- UDP-alpha-D-glucose biosynthesis I: 5, 1
- CDP-6-deoxy-D-gulose biosynthesis: 5, 1
- NAD phosphorylation and dephosphorylation: 5, 1
- diethylphosphate degradation: 5, 1
- sedoheptulose bisphosphate bypass: 5, 3
- L-threonine degradation III (to methylglyoxal): 5, 4
- D-galacturonate degradation I: 5, 3
- ADP-L-glycero-beta-D-manno-heptose biosynthesis: 5, 3
- thiazole component of thiamine diphosphate biosynthesis I: 5, 5
- THIAZOLE-SYN-GS1: 5, 5
- mycobactin biosynthesis: 5, 3
- peptidoglycan maturation (meso-diaminopimelate containing): 5, 4
- superoxide radicals degradation: 4, 2
- PWY2: 4, 2
- UTP and CTP dephosphorylation I: 4, 4
- purine deoxyribonucleosides salvage: 4, 1
- L-methionine degradation I (to L-homocysteine): 4, 2
- S-adenosyl-L-methionine salvage I: 4, 2
- PWY-6151-GS: 4, 2
- methylgallate degradation: 4, 3
- protocatechuate degradation I (meta-cleavage pathway): 4, 3
- glycine betaine degradation I: 4, 1
- L-threonine degradation I: 4, 2
- glycine betaine degradation III: 4, 1
- L-aspartate degradation II (aerobic): 4, 3
- L-aspartate degradation III (anaerobic): 4, 3
- L-asparagine degradation I: 4, 1
- L-glutamine degradation I: 4, 1
- L-ornithine biosynthesis I: 4, 5
- mycolyl-arabinogalactan-peptidoglycan complex biosynthesis: 4, 2
- toxoflavin biosynthesis: 4, 2
- itaconate degradation: 4, 2
- L-homoserine biosynthesis: 4, 3
- THRBIOSYN-GS: 4, 3
- dimethyl sulfide biosynthesis from methionine: 4, 4
- N-acetylglucosamine degradation I: 4, 2
- chitin derivatives degradation: 4, 2
- 1,5-anhydrofructose degradation: 4, 1
- sucrose biosynthesis III: 4, 1
- formaldehyde oxidation I: 4, 1
- UDP-N-acetyl-D-glucosamine biosynthesis I: 4, 1
- propanoyl CoA degradation I: 4, 2
- conversion of succinate to propanoate: 4, 5
- GDP-L-fucose biosynthesis I (from GDP-D-mannose): 4, 2
- L-valine degradation II: 4, 3
- L-alanine biosynthesis I: 4, 1
- mono-trans, poly-cis decaprenyl phosphate biosynthesis: 4, 2
- bisabolene biosynthesis (engineered): 4, 1
- beta-(1,4)-mannan degradation: 4, 2
- pectin degradation II: 4, 1
- CMP-3-deoxy-D-manno-octulosonate biosynthesis: 4, 3
- tetrahydrofolate biosynthesis II: 4, 2
- dTDP-N-acetylthomosamine biosynthesis: 4, 4
- 2-carboxy-1,4-naphthoquinol biosynthesis: 4, 2
- lipid IVA biosynthesis: 4, 4
- lipid IVA biosynthesis (P. putida): 4, 4
- lipid IVA biosynthesis (P. gingivalis): 4, 4
- lipid IVA biosynthesis (generic): 4, 4
- lipid IVA biosynthesis (Vibrio cholerae serogroup O1 El Tor): 4, 4
- lipid IVA biosynthesis (H. pylori): 4, 4
- thiazole component of thiamine diphosphate biosynthesis II: 4, 4
- heptadecane biosynthesis: 4, 1
- alkane biosynthesis I: 4, 1
- oleandomycin activation/inactivation: 3, 3
- UTP and CTP dephosphorylation II: 3, 2
- ATP biosynthesis: 3, 1
- CMP phosphorylation: 3, 1
- pyruvate fermentation to ethanol I: 3, 4
- reductive monocarboxylic acid cycle: 3, 1
- tetracenomycin C biosynthesis: 3, 3
- curacin A biosynthesis: 3, 3
- L-glutamine biosynthesis I: 3, 2
- L-glutamate degradation IX (via 4-aminobutanoate): 3, 1
- L-lysine biosynthesis V: 3, 5
- UDP-alpha-D-galactose biosynthesis: 3, 1
- L-threonine degradation II: 3, 2
- ectoine biosynthesis: 3, 3
- norspermidine biosynthesis: 3, 3
- dipicolinate biosynthesis: 3, 3
- L-arginine degradation IV (arginine decarboxylase/agmatine deiminase pathway): 3, 3
- putrescine biosynthesis II: 3, 3
- L-homocysteine biosynthesis: 3, 3
- S-methyl-5-thio-alpha-D-ribose 1-phosphate degradation II: 3, 3
- S-methyl-5-thio-alpha-D-ribose 1-phosphate degradation III: 3, 3
- D-xylose degradation IV: 3, 1
- 2-amino-3-hydroxycyclopent-2-enone biosynthesis: 3, 1
- reductive acetyl coenzyme A pathway I (homoacetogenic bacteria): 3, 2
- LWP-GS: 3, 2
- formate assimilation into 5,10-methylenetetrahydrofolate: 3, 2
- phosphate acquisition: 3, 1
- pyrimidine ribonucleosides salvage III: 3, 1
- adenosine ribonucleotides de novo biosynthesis: 3, 2
- L-isoleucine biosynthesis V: 3, 0
- L-leucine degradation IV (Stickland reaction): 3, 0
- L-valine degradation III (oxidative Stickland reaction): 3, 0
- PWY-8184: 3, 0
- L-leucine degradation V (oxidative Stickland reaction): 3, 0
- CMP-8-amino-3,8-dideoxy-D-manno-octulosonate biosynthesis: 3, 2
- D-arabinose degradation II: 3, 1
- L-tyrosine biosynthesis II: 3, 4
- L-tyrosine biosynthesis III: 3, 4
- N-acetylneuraminate and N-acetylmannosamine degradation I: 3, 1
- L-arginine degradation IX (arginine:pyruvate transaminase pathway): 3, 2
- Entner-Doudoroff shunt: 3, 3
- N-acetyl-D-galactosamine degradation: 3, 3
- D-galactosamine and N-acetyl-D-galactosamine degradation: 3, 3
- fucose degradation: 3, 4
- dTDP-D-desosamine biosynthesis: 3, 2
- dTDP-N-acetylviosamine biosynthesis: 3, 2
- D-fructuronate degradation: 3, 4
- biotin biosynthesis from 8-amino-7-oxononanoate I: 3, 3
- siroheme biosynthesis: 3, 1
- factor 430 biosynthesis: 3, 1
- cob(II)yrinate a,c-diamide biosynthesis II (late cobalt incorporation): 3, 1
- cob(II)yrinate a,c-diamide biosynthesis I (early cobalt insertion): 3, 1
- 2FLHYD: 3, 6
- lipid IVA biosynthesis (2,3-diamino-2,3-dideoxy-D-glucopyranose-containing): 3, 3
- thioredoxin pathway: 3, 1
- mupirocin biosynthesis: 3, 3
- glutathione-glutaredoxin redox reactions: 3, 0
- PPI-HYD: 2, 2
- (aminomethyl)phosphonate degradation: 2, 2
- glyphosate degradation III: 2, 2
- pyruvate fermentation to ethanol II: 2, 5
- pyruvate fermentation to acetoin III: 2, 3
- NA-F0F1ATPSYN: 2, 1
- PI-ABC-TRANS: 2, 4
- arsenate detoxification I: 2, 4
- NAD salvage pathway III (to nicotinamide riboside): 2, 2
- polyphosphate metabolism: 2, 1
- NAD biosynthesis III (from nicotinamide): 2, 0
- NAD salvage pathway IV (from nicotinamide riboside): 2, 0
- S-adenosyl-L-methionine biosynthesis: 2, 1
- L-carnitine degradation III: 2, 3
- L-malate degradation II: 2, 3
- L-serine degradation: 2, 0
- L-alanine degradation II (to D-lactate): 2, 2
- L-glutamate biosynthesis II: 2, 2
- L-glutamate degradation X: 2, 2
- teichuronic acid biosynthesis (B. subtilis 168): 2, 2
- adipate biosynthesis: 2, 2
- adipate degradation: 2, 2
- 6-hydroxymethyl-dihydropterin diphosphate biosynthesis III (Chlamydia): 2, 1
- spermidine biosynthesis II: 2, 2
- PWY-6559-2: 2, 2
- grixazone biosynthesis: 2, 2
- L-methionine biosynthesis IV: 2, 2
- platensimycin biosynthesis: 2, 2
- cremeomycin biosynthesis: 2, 2
- L-tryptophan degradation II (via pyruvate): 2, 1
- glycine biosynthesis IV: 2, 0
- L-threonine degradation IV: 2, 0
- crotonyl-CoA/ethylmalonyl-CoA/hydroxybutyryl-CoA cycle (engineered): 2, 1
- CDP-diacylglycerol biosynthesis I: 2, 1
- CDP-diacylglycerol biosynthesis III: 2, 1
- CDP-diacylglycerol biosynthesis II: 2, 1
- beta-alanine degradation II: 2, 1
- beta-alanine biosynthesis II: 2, 1
- 2-methylcitrate cycle II: 2, 2
- 2-methylcitrate cycle I: 2, 2
- glycine biosynthesis I: 2, 1
- 4-hydroxy-2(1H)-quinolone biosynthesis: 2, 1
- pyruvate fermentation to ethanol III: 2, 3
- PRPP biosynthesis: 2, 1
- RIB5PISOM-RXN-PWY: 2, 0
- 2'-deoxy-alpha-D-ribose 1-phosphate degradation: 2, 1
- purine ribonucleosides degradation: 2, 1
- GAPDHSYNEC-RXN-PWY: 2, 1
- pyrimidine ribonucleosides salvage II: 2, 1
- mevalonate pathway II (archaea): 2, 0
- isoprene biosynthesis II (engineered): 2, 0
- mevalonate pathway I: 2, 0
- inosine 5'-phosphate degradation: 2, 1
- formaldehyde oxidation VII (THF pathway): 2, 1
- ethylene glycol degradation: 2, 0
- lactate biosynthesis (archaea): 2, 2
- 4-deoxy-L-threo-hex-4-enopyranuronate degradation: 2, 2
- 3,6-anhydro-alpha-L-galactopyranose degradation: 2, 2
- 2-deoxy-D-glucose 6-phosphate degradation: 2, 1
- trans, trans-farnesyl diphosphate biosynthesis: 2, 1
- chorismate biosynthesis from 3-dehydroquinate: 2, 2
- 4-aminobenzoate biosynthesis: 2, 3
- 3-dehydroquinate biosynthesis I: 2, 2
- heparin degradation: 2, 3
- heparan sulfate degradation: 2, 3
- pyrimidine deoxyribonucleosides salvage: 2, 1
- thiamine salvage IV (yeast): 2, 2
- PWY-8440: 2, 3
- dTDP-D-forosamine biosynthesis: 2, 2
- dTDP-3-acetamido-alpha-D-fucose biosynthesis: 2, 2
- dTDP-D-olivose, dTDP-D-oliose and dTDP-D-mycarose biosynthesis: 2, 2
- dTDP-L-olivose biosynthesis: 2, 2
- dTDP-L-mycarose biosynthesis: 2, 2
- dTDP-L-megosamine biosynthesis: 2, 2
- dTDP-4-O-demethyl-beta-L-noviose biosynthesis: 2, 2
- dTDP-D-beta-fucofuranose biosynthesis: 2, 2
- dTDP-3-acetamido-3,6-dideoxy-alpha-D-glucose biosynthesis: 2, 2
- dTDP-6-deoxy-alpha-D-allose biosynthesis: 2, 2
- dTDP-alpha-D-mycaminose biosynthesis: 2, 2
- dTDP-beta-L-4-epi-vancosamine biosynthesis: 2, 2
- dTDP-beta-L-digitoxose biosynthesis: 2, 2
- dTDP-D-ravidosamine and dTDP-4-acetyl-D-ravidosamine biosynthesis: 2, 2
- dTDP-L-daunosamine biosynthesis: 2, 2
- dTDP-sibirosamine biosynthesis: 2, 2
- 1,2-propanediol biosynthesis from lactate (engineered): 2, 4
- biotin biosynthesis from 8-amino-7-oxononanoate II: 2, 2
- biotin biosynthesis from 8-amino-7-oxononanoate III: 2, 2
- L-proline biosynthesis I: 2, 1
- anthranilate degradation II (aerobic): 2, 1
- 5-aminoimidazole ribonucleotide biosynthesis I: 2, 2
- 5-aminoimidazole ribonucleotide biosynthesis II: 2, 2
- adenosylcobalamin biosynthesis from adenosylcobinamide-GDP I: 2, 1
- adeninyl adenosylcobamide biosynthesis from adenosylcobinamide-GDP: 2, 1
- 2-methyladeninyl adenosylcobamide biosynthesis from adenosylcobinamide-GDP: 2, 1
- 5-methoxy-6-methylbenzimidazolyl adenosylcobamide biosynthesis from adenosylcobinamide-GDP: 2, 1
- 5-methoxybenzimidazolyl adenosylcobamide biosynthesis from adenosylcobinamide-GDP: 2, 1
- 5-methylbenzimidazolyl adenosylcobamide biosynthesis from adenosylcobinamide-GDP: 2, 1
- 5-hydroxybenzimidazolyl adenosylcobamide biosynthesis from adenosylcobinamide-GDP: 2, 1
- benzimidazolyl adenosylcobamide biosynthesis from adenosylcobinamide-GDP: 2, 1
- adenosylcobinamide-GDP biosynthesis from cobyrinate a,c-diamide: 2, 2
- benzoyl-CoA degradation III (anaerobic): 2, 2
- glyoxylate assimilation: 2, 0
- candicidin biosynthesis: 2, 0
- biotin-carboxyl carrier protein assembly: 2, 0
- lactate fermentation to acetate, CO2 and hydrogen (Desulfovibrionales): 2, 2
- 4-amino-2-methyl-5-diphosphomethylpyrimidine biosynthesis: 2, 1
- pyruvate to cytochrome bd oxidase electron transfer: 2, 3
- molybdopterin biosynthesis: 2, 2
- [2Fe-2S] iron-sulfur cluster biosynthesis: 2, 2
- tRNA-uridine 2-thiolation and selenation (bacteria): 2, 2
- bis(guanylyl molybdopterin) cofactor sulfurylation: 2, 2
- cytidylyl molybdenum cofactor sulfurylation: 2, 2
- L-alanine biosynthesis III: 2, 2
- glycolate and glyoxylate degradation I: 1, 1
- dipyrromethane cofactor biosynthesis: 1, 0
- arsenate detoxification III (mycothiol): 1, 1
- poly(ribitol phosphate) wall teichoic acid biosynthesis I (B. subtilis): 1, 1
- poly(ribitol phosphate) wall teichoic acid biosynthesis II (S. aureus): 1, 1
- poly(3-O-beta-D-glucopyranosyl-N-acetylgalactosamine 1-phosphate) wall teichoic acid biosynthesis: 1, 1
- arsenate detoxification II: 1, 1
- molybdenum cofactor biosynthesis: 1, 1
- roxarsone degradation I: 1, 1
- PWY-8421: 1, 1
- PWY-8422: 1, 1
- PWY-8423: 1, 1
- PWY2B4Q-9: 1, 1
- poly(glycerol phosphate) wall teichoic acid biosynthesis: 1, 1
- guadinomine B biosynthesis: 1, 2
- pyruvate fermentation to acetate II: 1, 1
- L-glutamate degradation I: 1, 1
- 4-aminobutanoate degradation V: 1, 1
- ethene biosynthesis IV (engineered): 1, 1
- L-glutamine degradation II: 1, 2
- L-glutamate biosynthesis III: 1, 2
- coenzyme B biosynthesis: 1, 2
- FeMo cofactor biosynthesis: 1, 2
- oxalate degradation IV: 1, 3
- UDP-alpha-D-glucuronate biosynthesis (from UDP-glucose): 1, 1
- glycine biosynthesis III: 1, 6
- UDP-N-acetyl-D-galactosamine biosynthesis I: 1, 1
- PWY-8402: 1, 1
- beta-alanine biosynthesis III: 1, 1
- PWY-8419: 1, 1
- putrescine biosynthesis I: 1, 1
- spermidine biosynthesis III: 1, 1
- arginine dependent acid resistance: 1, 1
- L-arginine degradation III (arginine decarboxylase/agmatinase pathway): 1, 1
- D-cycloserine biosynthesis: 1, 1
- L-homophenylalanine biosynthesis: 1, 3
- vancomycin resistance I: 1, 1
- PWY-8274: 1, 1
- jadomycin biosynthesis: 1, 1
- alginate biosynthesis II (bacterial): 1, 1
- GDP-D-rhamnose biosynthesis: 1, 1
- GDP-6-deoxy-D-talose biosynthesis: 1, 1
- GDP-D-perosamine biosynthesis: 1, 1
- GDP-L-colitose biosynthesis: 1, 1
- GDP-mycosamine biosynthesis: 1, 1
- PWY-8225: 1, 1
- GDP-N-formyl-alpha-D-perosamine biosynthesis: 1, 1
- L-cysteine degradation III: 1, 3
- pyrimidine nucleobases salvage I: 1, 1
- ethanol degradation I: 1, 3
- acetylene degradation: 1, 3
- L-tryptophan degradation V (side chain pathway): 1, 3
- cytidine-5'-diphosphate-glycerol biosynthesis: 1, 3
- (S)-propane-1,2-diol degradation: 1, 3
- ethanolamine utilization: 1, 3
- ethanol degradation II: 1, 3
- ARGDEGRAD-PWY2: 1, 1
- L-citrulline degradation: 1, 1
- PWY-8187: 1, 1
- L-rhamnose degradation II: 1, 0
- L-lactaldehyde degradation (aerobic): 1, 0
- aminopropanol phosphate biosynthesis II: 1, 1
- UDP-beta-L-arabinose biosynthesis I (from UDP-alpha-D-xylose): 1, 1
- L-serine biosynthesis I: 1, 1
- purine nucleobases degradation I (anaerobic): 1, 1
- tetrahydrofolate salvage from 5,10-methenyltetrahydrofolate: 1, 1
- geranyl diphosphate biosynthesis: 1, 1
- taurine biosynthesis I: 1, 1
- taurine degradation III: 1, 1
- vitamin B6 degradation: 1, 1
- salinosporamide A biosynthesis: 1, 1
- bacilysin biosynthesis: 1, 1
- chloramphenicol biosynthesis: 1, 2
- beta-1,4-D-mannosyl-N-acetyl-D-glucosamine degradation: 1, 1
- L-arginine degradation VIII (arginine oxidase pathway): 1, 0
- L-arginine degradation XI: 1, 0
- geranylgeranyl diphosphate biosynthesis: 1, 1
- thiamine diphosphate biosynthesis III (Staphylococcus): 1, 1
- D-xylose degradation V: 1, 1
- D-xylose degradation VI: 1, 1
- L-arabinose degradation III: 1, 1
- L-arabinose degradation V: 1, 1
- phenylmercury acetate degradation: 1, 1
- D-galactonate degradation: 1, 1
- coenzyme A biosynthesis I (prokaryotic): 1, 1
- 8-amino-7-oxononanoate biosynthesis III: 1, 2
- 8-amino-7-oxononanoate biosynthesis II: 1, 2
- galactitol degradation: 1, 2
- lactose and galactose degradation I: 1, 2
- fructose degradation: 1, 2
- tetrahydromethanopterin biosynthesis: 1, 0
- pyruvate fermentation to butanol II (engineered): 1, 1
- 2,5-xylenol and 3,5-xylenol degradation: 1, 2
- L-arginine degradation II (AST pathway): 1, 1
- D-phenylglycine degradation: 1, 1
- UDP-N,N'-diacetylbacillosamine biosynthesis: 1, 1
- CMP-diacetamido-8-epilegionaminic acid biosynthesis: 1, 1
- lactose degradation II: 1, 7
- (5R)-carbapenem carboxylate biosynthesis: 1, 1
- proline to cytochrome bo oxidase electron transfer: 1, 1
- adenosylcobinamide-GDP salvage from cobinamide I: 1, 1
- adenosylcobinamideGDP salvage from cobinamide II: 1, 1
- adenosylcobinamide-GDP salvage from assorted adenosylcobamides: 1, 1
- 4-aminobenzoate biosynthesis II: 1, 1
- PYR-TO-BUT-NADPH: 1, 1
- D-arabitol degradation: 1, 1
- GDP-D-glycero-alpha-D-manno-heptose biosynthesis: 1, 1
- aminopropanol phosphate biosynthesis I: 1, 1
- pyoverdine I biosynthesis: 1, 1
- rhizobactin 1021 biosynthesis: 1, 1
- ectoine degradation: 1, 1
- baumannoferrin biosynthesis: 1, 1
- thiosulfate oxidation II (via tetrathionate): 1, 1
- bryostatin biosynthesis: 1, 2
- pederin biosynthesis: 1, 2
- PWY-8438: 1, 2
- arsenate detoxification III: 1, 2
- L-glutamate biosynthesis V: 1, 1
- pyruvate fermentation to butanoate: 1, 0
- pyruvate fermentation to acetone: 1, 0
- pyruvate fermentation to hexanol (engineered): 1, 0
- isopropanol biosynthesis (engineered): 1, 0
- PWY-8189: 1, 0
- PWY-8275: 1, 0
- PYR-ACCOA-FROX: 1, 0
- very long chain fatty acid biosynthesis I: 1, 1
- L-selenocysteine biosynthesis I (bacteria): 1, 1
- queuosine biosynthesis: 1, 1
- queuosine biosynthesis II (queuine salvage): 1, 1
- queuosine biosynthesis III (queuosine salvage): 1, 1
- creatinine degradation III: 1, 1
- malonate degradation I (biotin-independent): 1, 0
- pyruvate to cytochrome bo oxidase electron transfer: 1, 1
- acetoin degradation: 1, 1
- L-malate degradation I: 1, 1
- cis-genanyl-CoA degradation: 1, 1
- NADH to cytochrome bd oxidase electron transfer I: 1, 2
- NADH to cytochrome bd oxidase electron transfer II: 1, 2
- phenazine-1-carboxylate biosynthesis: 1, 1
- validamycin biosynthesis: 1, 1
- L-rhamnose degradation III: 1, 1
- indolmycin biosynthesis: 1, 1
- 2-methylpropene degradation: 1, 1
- methyl tert-butyl ether degradation: 1, 1
- D-threitol degradation: 1, 1
- L-threitol degradation: 1, 1
- erythritol degradation II: 1, 1
- erythritol degradation I: 1, 1
- D-apionate degradation II (RLP decarboxylase): 1, 1
- D-apionate degradation I (xylose isomerase family decarboxylase): 1, 1
- diazepinomicin biosynthesis: 1, 1
- L-ascorbate biosynthesis VI (engineered pathway): 1, 2
- putrescine degradation V: 1, 1
- D-glucosaminate degradation: 1, 2
- acetate formation from acetyl-CoA (succinate): 1, 1
- succinate fermentation to butanoate: 1, 1
- 5,6-dimethylbenzimidazole biosynthesis II (anaerobic): 1, 1
- PWY-8095: 1, 1
- PWY-8096: 1, 1
- PWY-8097: 1, 1
- PWY-8431: 1, 0
- D-serine degradation: 1, 0

Biomass reaction Bacterial Gram-negative biomass reaction: 34.9229 H2O + 0.00338811 TPP + 40.1655 ATP + 0.00338811 NAD + 0.00338811 FAD + 0.145888 L-Methionine + 0.00338811 S-Adenosyl-L-methionine + 0.00338811 CoA + 0.00338811 NADP + 0.204842 L-Serine + 0.249808 L-Glutamate + 0.249808 L-Glutamine + 0.00338811 Pyridoxal phosphate + 0.228824 L-Aspartate + 0.487625 L-Alanine + 0.581552 Glycine + 0.203372 GTP + 0.325749 L-Lysine + 0.228824 L-Asparagine + 0.00729445 Sulfate + 0.280784 L-Arginine + 0.136423 UTP + 0.126318 CTP + 0.0539585 L-Tryptophan + 0.175865 L-Phenylalanine + 0.130899 L-Tyrosine + 0.240815 L-Threonine + 0.0869331 L-Cysteine + 0.00338811 Tetrahydrofolate + 0.00338811 10-Formyltetrahydrofolate + 0.00338811 5-Methyltetrahydrofolate + 0.427671 L-Leucine + 0.0246833 dATP + 0.00338811 Putrescine + 0.0899308 L-Histidine + 0.401691 L-Valine + 0.0254861 dCTP + 0.0254861 dGTP + 0.275788 L-Isoleucine + 0.0246833 TTP + 0.013799 Bactoprenyl diphosphate + 0.00729445 Mn2+ + 0.00729445 Zn2+ + 0.00729445 Co2+ + 0.00729445 fe3 + 0.00338811 ACP + 0.00729445 Ca2+ + 0.00729445 Cu2+ + 0.00729445 Fe2+ + 0.00338811 GSH + 0.209839 L-Proline + 0.00338811 Menaquinone 8 + 0.00338811 2-Demethylmenaquinone 8 + 0.00729445 K+ + 0.00729445 Mg + 0.0104044 phosphatidylethanolamine dioctadecanoyl + 0.0104044 Diisoheptadecanoylphosphatidylethanolamine + 0.0104044 Dianteisoheptadecanoylphosphatidylethanolamine + 0.00729445 Cl- + 0.00338811 Spermidine + 0.00338811 Riboflavin + 0.00338811 Heme + 0.00338811 Calomide + 0.00338811 Siroheme + 0.0104044 Phosphatidylglycerol dioctadecanoyl + 0.0104044 Stearoylcardiolipin (B. subtilis) + 0.0104044 Diisoheptadecanoylphosphatidylglycerol + 0.0104044 Isoheptadecanoylcardiolipin (B. subtilis) + 0.0104044 Dianteisoheptadecanoylphosphatidylglycerol + 0.0104044 Anteisoheptadecanoylcardiolipin (B. subtilis) + 0.013799 core oligosaccharide lipid A + 0.013799 Peptidoglycan polymer (n subunits) => 0.731928 PPi + 39.9927 Phosphate + 40 H+ + 40 ADP + 0.00338811 Dimethylbenzimidazole + 0.00338811 apo-ACP + 0.00338811 Cobinamide + 0.013799 Peptidoglycan polymer (n-1 subunits) + Biomass